KBase model GCF_000344805.1: Phenylalanine, tyrosine and tryptophan biosynthesis
Organism: Bradyrhizobium oligotrophicum S58
19 reactions and 21 genes.
The model file names no subsystems; reactions are grouped by the subsystem or pathway that their identifiers have in BiGG, VMH, KEGG or MetaCyc, so a group may be only a fragment of its pathway.

1. ATP:shikimate 3-phosphotransferase, EC 2.7.1.71
   ATP + Shikimate <-> ADP + H+ + 3-phosphoshikimate  (cytosol)
   Genes: S58_RS34470
   KEGG R02412

2. Phosphoenolpyruvate:3-phosphoshikimate 5-O-(1-carboxyvinyl)-transferase, EC 2.5.1.19
   Phosphoenolpyruvate + 3-phosphoshikimate <-> Phosphate + 5-O--1-Carboxyvinyl-3-phosphoshikimate  (cytosol)
   Genes: aroA [S58_RS00530]
   KEGG R03460

3. 5-O-(1-Carboxyvinyl)-3-phosphoshikimate phosphate-lyase (chorismate-forming), EC 4.2.3.5
   5-O--1-Carboxyvinyl-3-phosphoshikimate -> Phosphate + Chorismate  (cytosol)
   Genes: aroC [S58_RS26330]
   KEGG R01714

4. Chorismate pyruvate-lyase (amino-accepting), EC 4.1.3.27
   L-Glutamine + Chorismate -> Pyruvate + L-Glutamate + H+ + Anthranilate  (cytosol)
   Genes: S58_RS27230
   KEGG R00986

5. N-(5-Phospho-D-ribosyl)anthranilate:pyrophosphate phosphoribosyl-transferase, EC 2.4.2.18
   Anthranilate + PRPP -> PPi + H+ + N-5-phosphoribosyl-anthranilate  (cytosol)
   Genes: trpD [S58_RS17250]
   KEGG R01073

6. N-(5-Phospho-beta-D-ribosyl)anthranilate ketol-isomerase, EC 5.3.1.24
   N-5-phosphoribosyl-anthranilate <-> 1-(2-carboxyphenylamino)-1-deoxyribulose 5-phosphate  (cytosol)
   Genes: S58_RS00500
   KEGG R03509

7. 1-(2-Carboxyphenylamino)-1-deoxy-D-ribulose-5-phosphate carboxy-lyase(cyclizing), EC 4.1.1.48
   H+ + 1-(2-carboxyphenylamino)-1-deoxyribulose 5-phosphate -> H2O + CO2 + Indoleglycerol phosphate  (cytosol)
   Genes: trpC [S58_RS17245]
   KEGG R03508

8. (1S,2R)-1-C-(indol-3-yl)glycerol 3-phosphate D-glyceraldehyde-3-phosphate-lyase, EC 4.1.2.8, 4.2.1.20
   Indoleglycerol phosphate <-> Glyceraldehyde3-phosphate + indol  (cytosol)
   Genes: trpA [S58_RS00490] and trpB [S58_RS00495]
   KEGG R02340

9. L-serine hydro-lyase (adding indole; L-tryptophan-forming), EC 4.2.1.122, 4.2.1.20
   L-Serine + indol -> H2O + L-Tryptophan  (cytosol)
   Genes: trpA [S58_RS00490] and trpB [S58_RS00495]
   KEGG R00674

10. chorismate pyruvate-lyase (amino-accepting; anthranilate-forming), EC 4.1.3.27
   NH3 + Chorismate -> H2O + Pyruvate + H+ + Anthranilate  (cytosol)
   Genes: S58_RS27230
   KEGG R00985

11. Chorismate pyruvatemutase, EC 5.4.99.5
   Chorismate -> Prephenate  (cytosol)
   KEGG R01715

12. Prephenate:NAD+ oxidoreductase(decarboxylating), EC 1.3.1.12
   NAD + Prephenate -> NADH + CO2 + p-hydroxyphenylpyruvate  (cytosol)
   Genes: S58_RS05730
   KEGG R01728

13. Prephenate:NADP+ oxidoreductase(decarboxylating), EC 1.3.1.13
   NADP + Prephenate -> NADPH + CO2 + p-hydroxyphenylpyruvate  (cytosol)
   Genes: S58_RS05730
   KEGG R01730

14. prephenate hydro-lyase (decarboxylating; phenylpyruvate-forming), EC 4.2.1.51, 4.2.1.91
   H+ + Prephenate -> H2O + CO2 + Phenylpyruvate  (cytosol)
   Genes: S58_RS32465 or S58_RS18845
   KEGG R01373

15. L-arogenate:2-oxoglutarate aminotransferase, EC 2.6.1.57, 2.6.1.78
   Oxaloacetate + Pretyrosine <-> L-Aspartate + Prephenate  (cytosol)
   Genes: hisC [S58_RS05735]
   KEGG R01731

16. Shikimate:NADP+ 3-oxidoreductase, EC 1.1.1.25, 1.1.1.282
   NADP + Shikimate <-> NADPH + H+ + 3-Dehydroshikimate  (cytosol)
   Genes: (S58_RS30060 and S58_RS32630 and S58_RS25745) or S58_RS09860
   KEGG R02413

17. Phosphoenolpyruvate:D-erythrose-4-phosphate C-(1-carboxyvinyl)transferase (phosphate hydrolysing, 2-carboxy-2-oxoethyl-forming), EC 2.5.1.54, 4.1.2.15
   H2O + Phosphoenolpyruvate + D-Erythrose4-phosphate -> Phosphate + DAHP  (cytosol)
   Genes: S58_RS18350 and S58_RS14560
   KEGG R01826

18. 2-Dehydro-3-deoxy-D-arabino-heptonate 7-phosphate phosphate-lyase (cyclyzing), EC 4.2.3.4
   DAHP -> Phosphate + 5-Dehydroquinate  (cytosol)
   Genes: aroB [S58_RS34465]
   KEGG R03083

19. 3-Dehydroquinate hydro-lyase, EC 4.2.1.10
   5-Dehydroquinate -> H2O + 3-Dehydroshikimate  (cytosol)
   Genes: aroQ [S58_RS17890]
   KEGG R03084